Psychrobacter_sp_S7_bc06_testmultiplegenomes (TheMEMOLab/SalmonMicrobialGenomeAtlas_SMGA): Glycolysis/gluconeogenesis
Organism: an organism or community that the file does not name
21 reactions and 29 genes.

reaction | equation | compartment | EC | gene rule | PMID
alcohol dehydrogenase (ethanol) | Ethanol + NAD+ <=> Acetaldehyde + H+ + NADH | cytosol | 1.1.1.1, 1.1.1.71 | Psychrobacter_sp._S7_bc06__testmultiplegenomes.RAST.CDS.1364 or Psychrobacter_sp._S7_bc06__testmultiplegenomes.RAST.CDS.1934 | -
Aldehyde Dehydrogenase (Acetaldehyde, NAD) | Acetaldehyde + H2O + NAD+ => Acetate + 2 H+ + NADH | cytosol | 1.2.1.3, 1.2.1.5 | Psychrobacter_sp._S7_bc06__testmultiplegenomes.RAST.CDS.1933 or Psychrobacter_sp._S7_bc06__testmultiplegenomes.RAST.CDS.1044 or Psychrobacter_sp._S7_bc06__testmultiplegenomes.RAST.CDS.1488 or Psychrobacter_sp._S7_bc06__testmultiplegenomes.RAST.CDS.1550 | -
Acetyl Coenzyme A Synthetase | Acetate + ATP + CoA => Acetyl-CoA + AMP + Diphosphate | cytosol | 6.2.1.1 | Psychrobacter_sp._S7_bc06__testmultiplegenomes.RAST.CDS.1624 or (Psychrobacter_sp._S7_bc06__testmultiplegenomes.RAST.CDS.210 or Psychrobacter_sp._S7_bc06__testmultiplegenomes.RAST.CDS.209) | -
pyruvate dehydrogenase (dihydrolipoamide) reversible | S-Acetyldihydrolipoamide + CoA <=> Acetyl-CoA + dihydrolipoamide | cytosol | 2.3.1.12, 2.3.1.168 | Psychrobacter_sp._S7_bc06__testmultiplegenomes.RAST.CDS.996 | -
pyruvate dehydrogenase (dihydrolipoamide dehydrogenase) | dihydrolipoamide + NAD+ => H+ + lipoamide + NADH | cytosol | - | Psychrobacter_sp._S7_bc06__testmultiplegenomes.RAST.CDS.92 or Psychrobacter_sp._S7_bc06__testmultiplegenomes.RAST.CDS.1706 | -
Aldehyde Dehydrogenase (Acetaldehyde, NADP) | Acetaldehyde + H2O + NADP+ => Acetate + 2 H+ + NADPH | cytosol | 1.2.1.-, 1.2.1.4, 1.2.1.5 | Psychrobacter_sp._S7_bc06__testmultiplegenomes.RAST.CDS.1590 or Psychrobacter_sp._S7_bc06__testmultiplegenomes.RAST.CDS.2563 or Psychrobacter_sp._S7_bc06__testmultiplegenomes.RAST.CDS.2562 | -
Thiamin diphosphate carboxylase | Acetaldehyde + Thiamine diphosphate <=> Hydroxy ethyl Thiamin diphosphate | cytosol | - | Psychrobacter_sp._S7_bc06__testmultiplegenomes.RAST.CDS.1558 | -
aldehyde dehydrogenase D glyceraldehyde NAD | D-Glyceraldehyde + H2O + NAD+ => D-glycerate + 2 H+ + NADH | cytosol | - | Psychrobacter_sp._S7_bc06__testmultiplegenomes.RAST.CDS.1550 or Psychrobacter_sp._S7_bc06__testmultiplegenomes.RAST.CDS.1933 or Psychrobacter_sp._S7_bc06__testmultiplegenomes.RAST.CDS.1044 or Psychrobacter_sp._S7_bc06__testmultiplegenomes.RAST.CDS.1488 | -
Enolase | D-Glycerate 2-phosphate <=> H2O + Phosphoenolpyruvate | cytosol | 4.2.1.11 | Psychrobacter_sp._S7_bc06__testmultiplegenomes.RAST.CDS.1971 | -
Fructose-Bisphosphate Aldolase | D-Fructose 1,6-bisphosphate <=> Dihydroxyacetone phosphate + Glyceraldehyde 3-phosphate | cytosol | 4.1.2.13 | Psychrobacter_sp._S7_bc06__testmultiplegenomes.RAST.CDS.1802 or Psychrobacter_sp._S7_bc06__testmultiplegenomes.RAST.CDS.62 | -
Triose-Phosphate Isomerase | Dihydroxyacetone phosphate <=> Glyceraldehyde 3-phosphate | cytosol | 5.3.1.1 | Psychrobacter_sp._S7_bc06__testmultiplegenomes.RAST.CDS.38 | -
Glyceraldehyde-3-Phosphate Dehydrogenase | Glyceraldehyde 3-phosphate + NAD+ + phosphate <=> 3-Phospho-D-glyceroyl phosphate + H+ + NADH | cytosol | 1.2.1.12, 1.2.1.59 | Psychrobacter_sp._S7_bc06__testmultiplegenomes.RAST.CDS.1931 | -
D-Glyceraldehyde-3-phosphate:NADP+ oxidoreductase(phosphorylating) | Glyceraldehyde 3-phosphate + NADP+ + phosphate <=> 3-Phospho-D-glyceroyl phosphate + H+ + NADPH | cytosol | - | Psychrobacter_sp._S7_bc06__testmultiplegenomes.RAST.CDS.804 | -
Phosphoglycerate Kinase | 3-Phospho-D-glycerate + ATP <=> 3-Phospho-D-glyceroyl phosphate + ADP | cytosol | 2.7.2.3 | Psychrobacter_sp._S7_bc06__testmultiplegenomes.RAST.CDS.1804 | -
Fructose-Bisphosphatase | D-Fructose 1,6-bisphosphate + H2O => D-Fructose 6-phosphate + phosphate | cytosol | 3.1.3.11 | Psychrobacter_sp._S7_bc06__testmultiplegenomes.RAST.CDS.606 | -
beta-D-Glucose 6-phosphate ketol-isomerase | beta-D-glucose 6-phosphate <=> D-Fructose 6-phosphate | cytosol | 5.3.1.9 | Psychrobacter_sp._S7_bc06__testmultiplegenomes.RAST.CDS.107 | -
Glucose-6-Phosphate Isomerase | D-Glucose 6-phosphate <=> D-Fructose 6-phosphate | cytosol | 5.3.1.9 | Psychrobacter_sp._S7_bc06__testmultiplegenomes.RAST.CDS.107 | -
L-Lactate Dehydrogenase | L-lactate + NAD+ <=> H+ + NADH + Pyruvate | cytosol | 1.1.1.27 | Psychrobacter_sp._S7_bc06__testmultiplegenomes.RAST.CDS.1296 or Psychrobacter_sp._S7_bc06__testmultiplegenomes.RAST.CDS.1989 | -
phosphoenolpyruvate synthase | ATP + H2O + Pyruvate => AMP + 2 H+ + Phosphoenolpyruvate + phosphate | cytosol | 2.7.9.2 | Psychrobacter_sp._S7_bc06__testmultiplegenomes.RAST.CDS.976 | -
Phosphoglycerate Mutase | D-Glycerate 2-phosphate <=> 3-Phospho-D-glycerate | cytosol | 5.4.2.1, 5.4.2.11, 5.4.2.12 | Psychrobacter_sp._S7_bc06__testmultiplegenomes.RAST.CDS.1812 | -
Phosphoglucomutase | D-Glucose 1-phosphate <=> D-Glucose 6-phosphate | cytosol | 5.4.2.2, 5.4.2.5, 5.4.2.8 | - | -

Genes: Psychrobacter_sp._S7_bc06__testmultiplegenomes.RAST.CDS.1624, Psychrobacter_sp._S7_bc06__testmultiplegenomes.RAST.CDS.210, Psychrobacter_sp._S7_bc06__testmultiplegenomes.RAST.CDS.209, Psychrobacter_sp._S7_bc06__testmultiplegenomes.RAST.CDS.1364, Psychrobacter_sp._S7_bc06__testmultiplegenomes.RAST.CDS.1934, Psychrobacter_sp._S7_bc06__testmultiplegenomes.RAST.CDS.1933, Psychrobacter_sp._S7_bc06__testmultiplegenomes.RAST.CDS.1044, Psychrobacter_sp._S7_bc06__testmultiplegenomes.RAST.CDS.1488, Psychrobacter_sp._S7_bc06__testmultiplegenomes.RAST.CDS.1550, Psychrobacter_sp._S7_bc06__testmultiplegenomes.RAST.CDS.1590, Psychrobacter_sp._S7_bc06__testmultiplegenomes.RAST.CDS.2563, Psychrobacter_sp._S7_bc06__testmultiplegenomes.RAST.CDS.2562, Psychrobacter_sp._S7_bc06__testmultiplegenomes.RAST.CDS.1971, Psychrobacter_sp._S7_bc06__testmultiplegenomes.RAST.CDS.1802, Psychrobacter_sp._S7_bc06__testmultiplegenomes.RAST.CDS.62, Psychrobacter_sp._S7_bc06__testmultiplegenomes.RAST.CDS.606, Psychrobacter_sp._S7_bc06__testmultiplegenomes.RAST.CDS.107, Psychrobacter_sp._S7_bc06__testmultiplegenomes.RAST.CDS.1931, Psychrobacter_sp._S7_bc06__testmultiplegenomes.RAST.CDS.804, Psychrobacter_sp._S7_bc06__testmultiplegenomes.RAST.CDS.1296, Psychrobacter_sp._S7_bc06__testmultiplegenomes.RAST.CDS.1989, Psychrobacter_sp._S7_bc06__testmultiplegenomes.RAST.CDS.996, Psychrobacter_sp._S7_bc06__testmultiplegenomes.RAST.CDS.92, Psychrobacter_sp._S7_bc06__testmultiplegenomes.RAST.CDS.1706, Psychrobacter_sp._S7_bc06__testmultiplegenomes.RAST.CDS.1804, Psychrobacter_sp._S7_bc06__testmultiplegenomes.RAST.CDS.1812, Psychrobacter_sp._S7_bc06__testmultiplegenomes.RAST.CDS.976, Psychrobacter_sp._S7_bc06__testmultiplegenomes.RAST.CDS.1558, Psychrobacter_sp._S7_bc06__testmultiplegenomes.RAST.CDS.38